Starch and sucrose metabolism in Lactobacillus johnsonii NCC 533
Subsystem of AGORA2 Lactobacillus johnsonii NCC 533, a genome-scale metabolic model of Lactobacillus johnsonii NCC 533, version 2.01. It holds 16 reactions and 8 genes.
Reactions are grouped by the subsystem they have in other AGORA2 strains.

- cellobiose + Water → 2 D-glucose in the cytoplasm. 1,4-beta-D-Glucan glucohydrolase (EC 3.2.1.21), encoded by 257314.11.peg.207 or 257314.11.peg.596.
- Water + alpha-Methyl-D-glucoside ⇌ D-glucose + methanol in the cytoplasm. beta-glucosidase (methyl-alpha-D-glucoside) (EC 3.2.1.21), encoded by 257314.11.peg.207 or 257314.11.peg.596.
- Water + beta-Methylglucoside ⇌ D-glucose + methanol in the cytoplasm. beta-glucosidase (EC 3.2.1.21), encoded by 257314.11.peg.207 or 257314.11.peg.596.
- Maltose + hydrogenphosphate ⇌ beta D-Glucose 1-phosphate + D-glucose in the cytoplasm. Maltose phosphorylase (EC 2.4.1.8), encoded by 257314.11.peg.226 and 257314.11.peg.226.
- hydrogenphosphate + Trehalose ⇌ beta D-Glucose 1-phosphate + D-glucose in the cytoplasm. alpha,alpha-Trehalose:orthophosphate beta-D-glucosyltransferase (EC 2.4.1.64), encoded by 257314.11.peg.226 and 257314.11.peg.226.
- Dextrin + 5 Water → 6 D-glucose in the cytoplasm. Maltodextrin glucosidase (dextrin) (EC 3.2.1.20), encoded by 257314.11.peg.224.
- Water + Sucrose 6-phosphate → D-Fructose + D-Glucose 6-phosphate in the cytoplasm. beta-fructofuranosidase (EC 3.2.1.26), no gene assigned.
- Water + Isomaltose, Brachiose → 2 D-glucose in the cytoplasm. Isomaltose 6-alpha-D-glucanohydrolase (EC 3.2.1.10), encoded by 257314.11.peg.224.
- Water + Maltose 6-phosphate → D-Glucose 6-phosphate + D-glucose in the cytoplasm. maltose-6-phosphate hydrolase (EC 3.2.1.122), encoded by 257314.11.peg.1672.
- Water + maltoheptaose → D-glucose + Maltohexaose in the cytoplasm. Maltodextrin glucosidase (maltoheptaose) (EC 3.2.1.1), encoded by 257314.11.peg.224.
- Water + Maltohexaose → D-glucose + maltopentaose in the cytoplasm. Maltodextrin glucosidase (maltohexaose) (EC 3.2.1.1), encoded by 257314.11.peg.224.
- Water + maltopentaose → D-glucose + Maltotetraose in the cytoplasm. Maltodextrin glucosidase (maltopentaose) (EC 3.2.1.1), encoded by 257314.11.peg.224.
- Water + Maltotetraose → D-glucose + maltotriose in the cytoplasm. Maltodextrin glucosidase (maltotetraose) (EC 3.2.1.1), encoded by 257314.11.peg.224.
- Water + maltotriose → D-glucose + Maltose in the cytoplasm. Maltodextrin Glucosidase (Maltotriose) (EC 3.2.1.20), encoded by 257314.11.peg.224.
- Water + Maltose → 2 D-glucose in the cytoplasm. Alpha-Glucosidase (EC 3.2.1.20), encoded by 257314.11.peg.224 or 257314.11.peg.1740 or 257314.11.peg.603.
- Water + alpha,alpha-Trehalose 6-phosphate → D-Glucose 6-phosphate + D-glucose in the cytoplasm. trehalose-6-phosphate hydrolase (EC 3.2.1.93), encoded by 257314.11.peg.618.